Citrate cycle (TCA cycle) in Xanthomonas sacchari
Subsystem of KBase model GCF_000815185.1, a genome-scale metabolic model of Xanthomonas sacchari. It holds 12 reactions and 13 genes.
The model file names no subsystems; reactions are grouped by the subsystem or pathway that their identifiers have in BiGG, VMH, KEGG or MetaCyc, so a group may be only a fragment of its pathway.

1. (S)-malate:NAD+ oxidoreductase, EC 1.1.1.299, 1.1.1.37
   NAD + L-Malate <=> NADH + Oxaloacetate + H+  (cytosol)
   Genes: SB85_RS08030
   KEGG R00342

2. acetyl-CoA:oxaloacetate C-acetyltransferase (thioester-hydrolysing), EC 2.3.3.1, 2.3.3.16, 2.3.3.3
   H2O + Acetyl-CoA + Oxaloacetate => CoA + H+ + Citrate  (cytosol)
   Genes: SB85_RS17615 and SB85_RS07425
   KEGG R00351

3. citrate hydro-lyase (cis-aconitate-forming), EC 4.2.1.3, 4.2.1.4
   Citrate <=> H2O + cis-Aconitate  (cytosol)
   Genes: SB85_RS01505 or SB85_RS01490
   KEGG R01325

4. isocitrate hydro-lyase (cis-aconitate-forming), EC 4.2.1.3
   Isocitrate <=> H2O + cis-Aconitate  (cytosol)
   Genes: SB85_RS01505 or SB85_RS01490
   KEGG R01900

5. Succinate:CoA ligase (ADP-forming), EC 6.2.1.5
   ATP + CoA + Succinate <=> ADP + Phosphate + Succinyl-CoA  (cytosol)
   Genes: SB85_RS18185 and SB85_RS18190
   KEGG R00405

6. succinyl-CoA:enzyme N6-(dihydrolipoyl)lysine S-succinyltransferase, EC 2.3.1.61
   Succinyl-CoA + Dihydrolipoamide <=> CoA + S-Succinyldihydrolipoamide  (cytosol)
   Genes: SB85_RS03525
   KEGG R02570

7. 3-Carboxy-1-hydroxypropyl-ThPP:lipoamde, EC 1.2.4.2
   Lipoamide + 3-Carboxy-1-hydroxypropyl-ThPP <=> TPP + S-Succinyldihydrolipoamide  (cytosol)
   Genes: SB85_RS03520
   KEGG R03316

8. 2-Oxoglutarate:Thiamin diphosphate 2-oxidoreductase(decarboxylating, EC 1.2.4.2
   2-Oxoglutarate + TPP + H+ => CO2 + 3-Carboxy-1-hydroxypropyl-ThPP  (cytosol)
   Genes: SB85_RS03520
   KEGG R00621

9. Isocitrate:NAD+ oxidoreductase (decarboxylating), EC 1.1.1.286, 1.1.1.41
   NAD + Isocitrate => NADH + CO2 + 2-Oxoglutarate  (cytosol)
   Genes: SB85_RS07775
   KEGG R00709

10. (S)-malate hydro-lyase (fumarate-forming), EC 4.2.1.2
   L-Malate <=> H2O + Fumarate  (cytosol)
   Genes: SB85_RS03795 or SB85_RS03485
   KEGG R01082

11. Isocitrate:NADP+ oxidoreductase (decarboxylating), EC 1.1.1.42
   NADP + Isocitrate <=> NADPH + H+ + Oxalosuccinate  (cytosol)
   Genes: SB85_RS15785
   KEGG R01899

12. oxalosuccinate carboxy-lyase (2-oxoglutarate-forming), EC 1.1.1.42, 4.1.1.-
   H+ + Oxalosuccinate => CO2 + 2-Oxoglutarate  (cytosol)
   Genes: SB85_RS15785
   KEGG R00268

Genes: SB85_RS15785, SB85_RS03520, SB85_RS03525, SB85_RS08030, SB85_RS18185, SB85_RS18190, SB85_RS07775, SB85_RS03795, SB85_RS03485, SB85_RS01505, SB85_RS01490, SB85_RS17615, SB85_RS07425